Geraniol degradation in Escherichia coli O81 (strain ED1a)
Subsystem of Path2Models BMID000000141220, a genome-scale metabolic model of Escherichia coli O81 (strain ED1a). It holds 4 reactions and 4 genes.
The model assigns no subsystems; reactions are grouped by the KEGG pathway of their KEGG reaction, so a group may be only a fragment of its pathway. Arrows are two-way because the pipeline did not curate directions.

1. 3-methylcrotonyl-CoA:acetyl-CoA C-acyltransferase, EC 2.3.1.16
   CoA + 5-methyl-3-oxo-4-hexenoyl-CoA <=> acetyl-CoA(4-) + 3-methylbut-2-enoyl-CoA  (intracellular)
   Genes: ECED1_2805 or ECED1_4547
   KEGG R08095

2. 7-methyl-3-oxo-6-octenoyl-CoA:acetyl-CoA C-acyltransferase, EC 2.3.1.-, 2.3.1.16
   CoA + 7-methyl-3-oxooct-6-enoyl-CoA OK <=> acetyl-CoA(4-) + 5-methylhex-4-enoyl-CoA  (intracellular)
   Genes: ECED1_2805 or ECED1_4547
   KEGG R08091

3. 3-hydroxy-5-methylhex-4-enoyl-CoA:NAD+ oxidoreductase, EC 1.1.1.35
   H(+) + NADH(2-) + 5-methyl-3-oxo-4-hexenoyl-CoA <=> 3-hydroxy-5-methylhex-4-enoyl-CoA + NAD(+)  (intracellular)
   Genes: ECED1_2804 or ECED1_4548
   KEGG R08094

4. 3-hydroxy-5-methylhex-4-enoyl-CoA hydro-lyase, EC 4.2.1.-, 4.2.1.17
   H2O + (2E)-5-methylhexa-2,4-dienoyl-CoA <=> 3-hydroxy-5-methylhex-4-enoyl-CoA  (intracellular)
   Genes: ECED1_2804 or ECED1_4548
   KEGG R08093